One subsystem of Latilactobacillus_curvatus_ELA204023_testmultiplegenomes (TheMEMOLab/SalmonMicrobialGenomeAtlas_SMGA), a genome-scale metabolic model of Latilactobacillus curvatus: 5 reactions and 7 genes.

1. choline dehydrogenase, EC 1.1.1, 1.1.1.1
   Choline + NAD+ → betaine aldehyde + H+ + NADH  (cytosol)
   Genes: Latilactobacillus_curvatus_ELA204023__testmultiplegenomes.RAST.CDS.458 or Latilactobacillus_curvatus_ELA204023__testmultiplegenomes.RAST.CDS.302 or Latilactobacillus_curvatus_ELA204023__testmultiplegenomes.RAST.CDS.375

2. glycine cleavage complex, EC 2.1.2.10
   S-Aminomethyldihydrolipoylprotein + 5,6,7,8-Tetrahydrofolate → Dihydrolipolprotein + 5,10-Methylenetetrahydrofolate + Ammonium  (cytosol)
   Genes: Latilactobacillus_curvatus_ELA204023__testmultiplegenomes.RAST.CDS.535

3. Glycine Hydroxymethyltransferase, Reversible, EC 2.1.2.1
   L-serine + 5,6,7,8-Tetrahydrofolate ⇌ Glycine + H2O + 5,10-Methylenetetrahydrofolate  (cytosol)
   Genes: Latilactobacillus_curvatus_ELA204023__testmultiplegenomes.RAST.CDS.518

4. 3-Phospho-D-glycerateNAD+ 2-oxidoreductase
   3-Phospho-D-glycerate + NAD+ ⇌ 3-phosphonatooxypyruvate(3-) + H+ + NADH  (cytosol)
   Genes: Latilactobacillus_curvatus_ELA204023__testmultiplegenomes.RAST.CDS.1527

5. L-Threonine Deaminase, EC 4.3.1.19
   L-threonine → 2-Oxobutanoate + Ammonium  (cytosol)
   Genes: Latilactobacillus_curvatus_ELA204023__testmultiplegenomes.RAST.CDS.391

Subsystem: Glycine, serine, alanine, and threonine metabolism